nim2_transposed_filled_constrained (YahyaFarooqi/AntiGEM): Membrane Lipid Metabolism
Organism: Bacillus subtilis subsp. subtilis str. 168
15 reactions and 9 genes.
The model file names no subsystems; reactions are grouped by the subsystem or pathway that their identifiers have in BiGG, VMH, KEGG or MetaCyc, so a group may be only a fragment of its pathway.

1. Acetyl-CoA C-acyltransferase (hexanoyl-CoA) (r), EC 2.3.1.9
   Acetyl-CoA + Hexanoyl-CoA (n-C6:0CoA) <-> 3-Oxooctanoyl-CoA + CoA  (cytosol)
   Genes: fadA
   MetaNetX MNXR95197

2. 3-hydroxyacyl-CoA dehydrogenase (3-oxooctanoyl-CoA), EC 1.1.1.35, 1.1.1.211
   3-Oxooctanoyl-CoA + H+ + NADH <-> (S)-3-Hydroxyoctanoyl-CoA + NAD+  (cytosol)
   Genes: fadN
   Rhea 31196, 31198; KEGG R04745; MetaNetX MNXR100544

3. 3-hydroxyacyl-CoA dehydratase (3-hydroxyoctanoyl-CoA), EC 4.2.1.17, 4.2.1.74
   (S)-3-Hydroxyoctanoyl-CoA <-> H2O + Trans-Oct-2-enoyl-CoA  (cytosol)
   Genes: ldeF or fadB
   Rhea 31202, 31200; KEGG R04746; MetaNetX MNXR97888

4. Acetyl-CoA C-acyltransferase (octanoyl-CoA) (r), EC 2.3.1.9, 2.3.1.16
   Acetyl-CoA + Octanoyl-CoA (n-C8:0CoA) <-> 3-Oxodecanoyl-CoA + CoA  (cytosol)
   Genes: fadA
   Rhea 31087, 31089; KEGG R03778; MetaNetX MNXR95198

5. 3-hydroxyacyl-CoA dehydrogenase (3-oxodecanoyl-CoA), EC 1.1.1.35, 1.1.1.211
   3-Oxodecanoyl-CoA + H+ + NADH <-> (S)-3-Hydroxydecanoyl-CoA + NAD+  (cytosol)
   Genes: fadN
   Rhea 31190, 31187; KEGG R04743; MetaNetX MNXR100545

6. 3-hydroxyacyl-CoA dehydratase (3-hydroxydecanoyl-CoA), EC 4.2.1.17, 4.2.1.74
   (S)-3-Hydroxydecanoyl-CoA <-> Trans-Dec-2-enoyl-CoA + H2O  (cytosol)
   Genes: ldeF or fadB
   Rhea 31193, 31191; KEGG R04744; MetaNetX MNXR97889

7. Acetyl-CoA C-acyltransferase (tetradecanoyl-CoA) (r), EC 2.3.1.9, 2.3.1.16, 2.3.1.155
   Acetyl-CoA + Tetradecanoyl-CoA (n-C14:0CoA) <-> 3-Oxohexadecanoyl-CoA + CoA  (cytosol)
   Genes: fadA
   Rhea 18163, 18164; KEGG R03991; MetaNetX MNXR95203

8. 3-hydroxyacyl-CoA dehydrogenase (3-oxohexadecanoyl-CoA), EC 1.1.1.35, 1.1.1.211
   3-Oxohexadecanoyl-CoA + H+ + NADH <-> (S)-3-Hydroxyhexadecanoyl-CoA + NAD+  (cytosol)
   Genes: fadN
   Rhea 31161, 31160; KEGG R04737; MetaNetX MNXR100548

9. 3-hydroxyacyl-CoA dehydratase (3-hydroxyhexadecanoyl-CoA), EC 4.2.1.17, 4.2.1.74
   (S)-3-Hydroxyhexadecanoyl-CoA <-> H2O + Trans-Hexadec-2-enoyl-CoA  (cytosol)
   Genes: ldeF or fadB
   Rhea 31163, 31166; KEGG R04738; MetaNetX MNXR97892

10. Acetyl-CoA carboxylase, EC 6.4.1.2
   Acetyl-CoA + ATP + Bicarbonate -> ADP + H+ + Malonyl CoA + Phosphate  (cytosol)
   Genes: accA and accD and accB and accC and birA
   Rhea 11308, 11311; KEGG R00742; MetaNetX MNXR95219

11. 3-hydroxyacyl-CoA dehydrogenase (3-oxohexanoyl-CoA), EC 1.1.1.35, 1.1.1.211
   3-Oxohexanoyl-CoA + H+ + NADH <-> (S)-3-Hydroxyhexanoyl-CoA + NAD+  (cytosol)
   Genes: fadN
   Rhea 31145, 31144; KEGG R04748; MetaNetX MNXR100543

12. 3-hydroxyacyl-CoA dehydratase (3-hydroxyhexanoyl-CoA), EC 4.2.1.17, 4.2.1.74
   (S)-3-Hydroxyhexanoyl-CoA <-> H2O + Trans-Hex-2-enoyl-CoA  (cytosol)
   Genes: fadB or ldeF
   Rhea 30548, 30547; KEGG R04749; MetaNetX MNXR97886

13. 3-hydroxyacyl-CoA dehydrogenase (3-oxododecanoyl-CoA), EC 1.1.1.35, 1.1.1.211
   3-Oxododecanoyl-CoA + H+ + NADH <-> (S)-3-Hydroxydodecanoyl-CoA + NAD+  (cytosol)
   Genes: fadN
   Rhea 31182, 31181; KEGG R04741; MetaNetX MNXR100546

14. 3-hydroxyacyl-CoA dehydrogenase (3-oxotetradecanoyl-CoA), EC 1.1.1.35, 1.1.1.211
   3-Oxotetradecanoyl-CoA + H+ + NADH <-> (S)-3-Hydroxytetradecanoyl-CoA + NAD+  (cytosol)
   Genes: fadN
   Rhea 31169, 31167; KEGG R04739; MetaNetX MNXR100547

15. 3-hydroxyacyl-CoA dehydratase (3-hydroxytetradecanoyl-CoA), EC 4.2.1.17, 4.2.1.74
   (S)-3-Hydroxytetradecanoyl-CoA <-> H2O + Trans-Tetradec-2-enoyl-CoA  (cytosol)
   Genes: ldeF or fadB
   Rhea 31173, 31171; KEGG R04740; MetaNetX MNXR97891